Reactions with no subsystem in Escherichia coli str. K-12 substr. MG1655
Subsystem of iJO1366 (dn8-bit/Muacc), a genome-scale metabolic model of Escherichia coli str. K-12 substr. MG1655. It holds 3 reactions.

- 0.000223 2-Octaprenyl-6-hydroxyphenol [cytoplasm] + 0.343161 L-Lysine [cytoplasm] + 0.295792 L-Arginine [cytoplasm] + 0.000223 5,6,7,8-Tetrahydrofolate [cytoplasm] + 0.017868 phosphatidylethanolamine (dihexadecanoyl, n-C16:0) [cytoplasm] + 7e-06 Molybdate [cytoplasm] + 0.013894 two disacharide linked murein units, pentapeptide crosslinked tetrapeptide (A2pm->D-ala) (middle of chain) [periplasm] + 0.045946 phosphatidylethanolamine (dihexadecanoyl, n-C16:0) [periplasm] + 0.000323 nickel [cytoplasm] + 0.185265 L-Phenylalanine [cytoplasm] + 0.000223 Flavin adenine dinucleotide oxidized [cytoplasm] + 0.612638 Glycine [cytoplasm] + 0.056843 L-Tryptophan [cytoplasm] + 0.000223 10-Formyltetrahydrofolate [cytoplasm] + 0.000576 Coenzyme A [cytoplasm] + 0.290529 L-Isoleucine [cytoplasm] + 2.5e-05 Co2+ [cytoplasm] + 0.027017 dGTP [cytoplasm] + 0.000223 Pyridoxal 5'-phosphate [cytoplasm] + 54.1248 ATP [cytoplasm] + 0.241055 L-Aspartate [cytoplasm] + 0.221055 L-Proline [cytoplasm] + 0.006715 Fe2+ [cytoplasm] + 0.26316 L-Glutamate [cytoplasm] + 0.000223 5,10-Methylenetetrahydrofolate [cytoplasm] + 0.004338 Sulfate [cytoplasm] + 0.000447 Nicotinamide adenine dinucleotide phosphate [cytoplasm] + 0.215792 L-Serine [cytoplasm] + 0.013013 Ammonium [cytoplasm] + 0.253687 L-Threonine [cytoplasm] + 0.000341 Zinc [cytoplasm] + 0.137896 L-Tyrosine [cytoplasm] + 2e-06 Biotin [cytoplasm] + 48.6015 H2O [cytoplasm] + 5.5e-05 Undecaprenyl diphosphate [cytoplasm] + 0.008675 magnesium [cytoplasm] + 0.00026 [4Fe-4S] iron-sulfur cluster [cytoplasm] + 0.241055 L-Asparagine [cytoplasm] + 0.026166 dTTP [cytoplasm] + 0.26316 L-Glutamine [cytoplasm] + 0.054154 phosphatidylethanolamine (dihexadec-9enoyl, n-C16:1) [cytoplasm] + 0.000223 Thiamine diphosphate [cytoplasm] + 0.000223 S-Adenosyl-L-methionine [cytoplasm] + 0.153686 L-Methionine [cytoplasm] + 0.02106 phosphatidylethanolamine (dihexadec-9enoyl, n-C16:1) [periplasm] + 0.026166 dATP [cytoplasm] + 0.133508 CTP [cytoplasm] + 0.001831 Nicotinamide adenine dinucleotide [cytoplasm] + 0.423162 L-Valine [cytoplasm] + 0.513689 L-Alanine [cytoplasm] + 0.000223 Riboflavin [cytoplasm] + 0.144104 UTP [cytoplasm] + 0.000122 bis-molybdopterin guanine dinucleotide [cytoplasm] + 0.027017 dCTP [cytoplasm] + 0.215096 GTP [cytoplasm] + 0.000691 Mn2+ [cytoplasm] + 0.007808 Fe3+ [cytoplasm] + 0.000223 Protoheme [cytoplasm] + 0.005205 Chloride [cytoplasm] + 0.195193 potassium [cytoplasm] + 2.6e-05 [2Fe-2S] iron-sulfur cluster [cytoplasm] + 0.000223 Siroheme [cytoplasm] + 0.000709 Cu2+ [cytoplasm] + 0.094738 L-Histidine [cytoplasm] + 0.019456 KDO(2)-lipid IV(A) [extracellular] + 0.450531 L-Leucine [cytoplasm] + 0.005205 Calcium [cytoplasm] + 0.09158 L-Cysteine [cytoplasm] → 0.773903 Diphosphate [cytoplasm] + 53.95 H+ [cytoplasm] + 53.9457 Phosphate [cytoplasm] + 53.95 ADP [cytoplasm]. E. coli biomass objective function (iJO1366) - core - with 53.95 GAM estimate, no gene assigned.
- Anthranilate + 3 H+ + Nicotinamide adenine dinucleotide phosphate - reduced + O2 → Nicotinamide adenine dinucleotide phosphate + Ammonium + Catechol in the cytoplasm. anthranilate 1,2-dioxygenase, no gene assigned.
- 0.28742 L-Arginine [cytoplasm] + 7e-06 molybdopterin guanine dinucleotide [cytoplasm] + 0.012366 phosphatidylethanolamine (dihexadecanoyl, n-C16:0) [cytoplasm] + 7e-06 Molybdate [cytoplasm] + 0.006744 Spermidine [cytoplasm] + 0.031798 phosphatidylethanolamine (dihexadecanoyl, n-C16:0) [periplasm] + 0.000307 nickel [cytoplasm] + 0.180021 L-Phenylalanine [cytoplasm] + 0.002944 cardiolipin (tetrahexadecanoyl, n-C16:0) [periplasm] + 0.000223 chorismate [cytoplasm] + 0.008151 core oligosaccharide lipid A [extracellular] + 0.000223 Flavin adenine dinucleotide oxidized [cytoplasm] + 3e-06 lipoate (protein bound) [cytoplasm] + 0.005381 two linked disacharide tetrapeptide murein units (uncrosslinked, middle of chain) [periplasm] + 2.4e-05 Co2+ [cytoplasm] + 0.025612 dGTP [cytoplasm] + 54.12 ATP [cytoplasm] + 0.005707 Phosphatidylglycerol (dihexadecanoyl, n-C16:0) [cytoplasm] + 0.214798 L-Proline [cytoplasm] + 0.006388 Fe2+ [cytoplasm] + 0.004126 Sulfate [cytoplasm] + 0.209684 L-Serine [cytoplasm] + 0.000335 Nicotinamide adenine dinucleotide phosphate - reduced [cytoplasm] + 0.012379 Ammonium [cytoplasm] + 0.000324 Zinc [cytoplasm] + 0.133993 L-Tyrosine [cytoplasm] + 2e-06 Biotin [cytoplasm] + 48.7529 H2O [cytoplasm] + 0.000223 Heme O [cytoplasm] + 0.004892 Phosphatidylglycerol (dihexadecanoyl, n-C16:0) [periplasm] + 0.234232 L-Asparagine [cytoplasm] + 0.024805 dTTP [cytoplasm] + 0.255712 L-Glutamine [cytoplasm] + 0.149336 L-Methionine [cytoplasm] + 9.8e-05 Succinyl-CoA [cytoplasm] + 0.411184 L-Valine [cytoplasm] + 0.499149 L-Alanine [cytoplasm] + 0.004439 Phosphatidylglycerol (dihexadec-9-enoyl, n-C16:1) [cytoplasm] + 0.000605 two disacharide linked murein units, tripeptide crosslinked tetrapeptide (A2pm->D-ala) (middle of chain) [periplasm] + 0.000658 Mn2+ [cytoplasm] + 0.000223 Protoheme [cytoplasm] + 0.000223 5-Methyltetrahydrofolate [cytoplasm] + 0.004952 Chloride [cytoplasm] + 0.000674 Cu2+ [cytoplasm] + 0.092056 L-Histidine [cytoplasm] + 0.003805 Phosphatidylglycerol (dihexadec-9-enoyl, n-C16:1) [periplasm] + 0.088988 L-Cysteine [cytoplasm] + 0.333448 L-Lysine [cytoplasm] + 0.004957 phosphatidylethanolamine (dioctadec-11-enoyl, n-C18:1) [cytoplasm] + 0.000223 Ubiquinol-8 [cytoplasm] + 0.000223 Enterochelin [cytoplasm] + 0.000223 5,6,7,8-Tetrahydrofolate [cytoplasm] + 0.012747 phosphatidylethanolamine (dioctadec-11-enoyl, n-C18:1) [periplasm] + 0.000223 2-Demethylmenaquinol 8 [cytoplasm] + 0.000223 Menaquinol 8 [cytoplasm] + 0.000223 Reduced glutathione [cytoplasm] + 0.001345 two linked disacharide tripeptide murein units (uncrosslinked, middle of chain) [periplasm] + 0.595297 Glycine [cytoplasm] + 0.055234 L-Tryptophan [cytoplasm] + 0.00118 cardiolipin (tetraoctadec-11-enoyl, n-C18:1) [periplasm] + 0.000223 10-Formyltetrahydrofolate [cytoplasm] + 0.000168 Coenzyme A [cytoplasm] + 0.282306 L-Isoleucine [cytoplasm] + 0.000223 Pyridoxal 5'-phosphate [cytoplasm] + 0.234232 L-Aspartate [cytoplasm] + 4.5e-05 Nicotinamide adenine dinucleotide - reduced [cytoplasm] + 0.002288 Phosphatidylglycerol (dioctadec-11-enoyl, n-C18:1) [cytoplasm] + 0.255712 L-Glutamate [cytoplasm] + 0.000223 5,10-Methylenetetrahydrofolate [cytoplasm] + 0.000112 Nicotinamide adenine dinucleotide phosphate [cytoplasm] + 0.154187 Glycogen [cytoplasm] + 0.005448 two disacharide linked murein units, tetrapeptide corsslinked tetrapeptide (A2pm->D-ala) (middle of chain) [periplasm] + 0.246506 L-Threonine [cytoplasm] + 0.001961 Phosphatidylglycerol (dioctadec-11-enoyl, n-C18:1) [periplasm] + 0.000279 Acetyl-CoA [cytoplasm] + 5.5e-05 Undecaprenyl diphosphate [cytoplasm] + 0.008253 magnesium [cytoplasm] + 0.000248 [4Fe-4S] iron-sulfur cluster [cytoplasm] + 0.009618 phosphatidylethanolamine (dihexadec-9enoyl, n-C16:1) [cytoplasm] + 0.000223 Thiamine diphosphate [cytoplasm] + 0.000223 S-Adenosyl-L-methionine [cytoplasm] + 0.024732 phosphatidylethanolamine (dihexadec-9enoyl, n-C16:1) [periplasm] + 0.024805 dATP [cytoplasm] + 0.129799 CTP [cytoplasm] + 0.001787 Nicotinamide adenine dinucleotide [cytoplasm] + 0.000223 Adenosylcobalamin [cytoplasm] + 0.00229 cardiolipin (tetrahexadec-9-enoyl, n-C16:1) [periplasm] + 0.000223 Riboflavin [cytoplasm] + 0.140101 UTP [cytoplasm] + 0.000116 bis-molybdopterin guanine dinucleotide [cytoplasm] + 0.025612 dCTP [cytoplasm] + 0.03327 Putrescine [cytoplasm] + 0.209121 GTP [cytoplasm] + 0.007428 Fe3+ [cytoplasm] + 0.18569 potassium [cytoplasm] + 2.5e-05 [2Fe-2S] iron-sulfur cluster [cytoplasm] + 7e-06 molybdopterin cytosine dinucleotide [cytoplasm] + 0.000223 Siroheme [cytoplasm] + 3.1e-05 Malonyl-CoA [cytoplasm] + 0.437778 L-Leucine [cytoplasm] + 0.004952 Calcium [cytoplasm] + 0.000673 three disacharide linked murein units (tetrapeptide crosslinked tetrapeptide (A2pm->D-ala) & tetrapeptide corsslinked tetrapeptide (A2pm->D-ala)) (middle of chain) [periplasm] → 0.749831 Diphosphate [cytoplasm] + 53.95 H+ [cytoplasm] + 53.9459 Phosphate [cytoplasm] + 53.95 ADP [cytoplasm]. E. coli biomass objective function (iJO1366) - WT - with 53.95 GAM estimate, no gene assigned.